Valine, leucine and isoleucine biosynthesis in Synechococcus sp. (strain ATCC 27144 / PCC 6301 / SAUG 1402/1)
Subsystem of Path2Models BMID000000140495, a genome-scale metabolic model of Synechococcus sp. (strain ATCC 27144 / PCC 6301 / SAUG 1402/1). It holds 24 reactions and 21 genes.
The model assigns no subsystems; reactions are grouped by the KEGG pathway of their KEGG reaction, so a group may be only a fragment of its pathway. Arrows are two-way because the pipeline did not curate directions.

- H2O + citraconate(2-) <=> D-erythro-3-methylmalate(2-) in the intracellular. R03898 (EC 4.2.1.35), encoded by syc1562_c or syc2197_d.
- NADH(2-) + CO(2) + 2-oxobutanoate <=> D-erythro-3-methylmalate(2-) + NAD(+) in the intracellular. (2R,3S)-3-methylmalate:NAD+ oxidoreductase (EC 1.1.1.85, 1.1.1.n5), encoded by syc2490_c.
- H(+) + NADH(2-) + (2S)-2-isopropyl-3-oxosuccinate(2-) <=> NAD(+) + (2R,3S)-3-isopropylmalate(2-) in the intracellular. 3-Isopropylmalate:NAD+ oxidoreductase (EC 1.1.1.85), encoded by syc2490_c or MetaCyc_GCDQ_2547_MONOMER.
- (2R,3S)-3-isopropylmalate(2-) <=> 2-isopropylmaleate(2-) + H2O in the intracellular. 3-Isopropylmalate hydro-lyase (EC 4.2.1.33), encoded by syc1562_c or syc2197_d or MetaCyc_GCDQ_1602_MONOMER or MetaCyc_GCDQ_2253_MONOMER.
- (2S)-2-isopropylmalate(2-) <=> 2-isopropylmaleate(2-) + H2O in the intracellular. 2-Isopropylmalate hydro-lyase (EC 4.2.1.33), encoded by syc1562_c or syc2197_d or MetaCyc_GCDQ_1602_MONOMER or MetaCyc_GCDQ_2253_MONOMER.
- H(+) + NADH(2-) + NH4(+) + 4-methyl-2-oxopentanoate <=> L-leucine zwitterion + H2O + NAD(+) in the intracellular. L-leucine:NAD+ oxidoreductase (deaminating) (EC 1.4.1.9), encoded by syc0517_c.
- 4-methyl-2-oxopentanoate + L-glutamate <=> L-leucine zwitterion + 2-oxoglutarate in the intracellular. L-Leucine:2-oxoglutarate aminotransferase (EC 2.6.1.42, 2.6.1.6, 2.6.1.67), encoded by syc0517_c or MetaCyc_GCDQ_225_MONOMER or MetaCyc_GCDQ_526_MONOMER.
- 3-methyl-2-oxobutanoate + L-glutamate <=> L-valine zwitterion + 2-oxoglutarate in the intracellular. L-Valine:2-oxoglutarate aminotransferase (EC 2.6.1.42, 2.6.1.6), encoded by syc0517_c or syc1840_c or MetaCyc_GCDQ_225_MONOMER or MetaCyc_GCDQ_526_MONOMER.
- 2-oxoglutarate + L-isoleucine zwitterion <=> (S)-3-methyl-2-oxovalerate + L-glutamate in the intracellular. L-Isoleucine:2-oxoglutarate aminotransferase (EC 2.6.1.42, 2.6.1.67), encoded by syc0517_c or MetaCyc_GCDQ_225_MONOMER or MetaCyc_GCDQ_526_MONOMER.
- H2O + (S)-3-methyl-2-oxovalerate <=> (2R,3R)-2,3-dihydroxy-3-methylpentanoate in the intracellular. (R)-2,3-Dihydroxy-3-methylpentanoate hydro-lyase (EC 4.2.1.9), encoded by syc0898_c or MetaCyc_GCDQ_915_MONOMER.
- H(+) + (R)-3-hydroxy-3-methyl-2-oxopentanoate + NADPH <=> (2R,3R)-2,3-dihydroxy-3-methylpentanoate + NADP(+) in the intracellular. (R)-2,3-Dihydroxy-3-methylpentanoate:NADP+ oxidoreductase (isomerizing) (EC 1.1.1.86), encoded by syc0010_c.
- H(+) + 3-hydroxy-3-methyl-2-oxobutanoate + NADPH <=> NADP(+) + 2,3-dihydroxy-3-methylbutanoate in the intracellular. (R)-2,3-Dihydroxy-3-methylbutanoate:NADP+ oxidoreductase (isomerizing) (EC 1.1.1.86), encoded by syc0010_c.
- 2,3-dihydroxy-3-methylbutanoate <=> H2O + 3-methyl-2-oxobutanoate in the intracellular. 2,3-Dihydroxy-3-methylbutanoate hydro-lyase (EC 4.2.1.9), encoded by syc0898_c or MetaCyc_GCDQ_915_MONOMER.
- H2O + acetyl-CoA(4-) + 3-methyl-2-oxobutanoate <=> H(+) + CoA + (2S)-2-isopropylmalate(2-) in the intracellular. acetyl-CoA:3-methyl-2-oxobutanoate C-acetyltransferase (thioester-hydrolysing, carboxymethyl-forming) (EC 2.3.3.13, 4.1.3.12), encoded by syc0145_d or syc1089_d or MetaCyc_GCDQ_150_MONOMER.
- 3-methyl-2-oxobutanoate + L-alanine zwitterion <=> L-valine zwitterion + pyruvate in the intracellular. L-Valine:pyruvate aminotransferase (EC 2.6.1.66), encoded by syc1840_c or syc0517_c or MetaCyc_GCDQ_1890_MONOMER.
- H(+) + 2-oxobutanoate + pyruvate <=> (S)-2-hydroxy-2-ethyl-3-oxobutanoate + CO(2) in the intracellular. pyruvate:2-oxobutanoate acetaldehydetransferase (decarboxylating) (EC 2.2.1.6, 4.1.3.18), encoded by syc1366_c or syc1672_c or MetaCyc_GCDQ_1396_MONOMER or MetaCyc_GCDQ_1717_MONOMER.
- (S)-2-hydroxy-2-ethyl-3-oxobutanoate <=> (R)-3-hydroxy-3-methyl-2-oxopentanoate in the intracellular. (S)-2-Aceto-2-hydroxybutanoate:NADP+ oxidoreductase (isomerizing) (EC 1.1.1.86, 5.4.99.3), encoded by syc0010_c.
- H(+) + 2 pyruvate <=> CO(2) + 2-acetyllactate in the intracellular. pyruvate:pyruvate acetaldehydetransferase (decarboxylating) (EC 2.2.1.6, 4.1.3.18), encoded by syc1366_c or syc1672_c or MetaCyc_GCDQ_1396_MONOMER or MetaCyc_GCDQ_1717_MONOMER.
- 3-hydroxy-3-methyl-2-oxobutanoate <=> 2-acetyllactate in the intracellular. 2-Acetolactate methylmutase (EC 1.1.1.86, 5.4.99.3), encoded by syc0010_c.
- H(+) + (2S)-2-isopropyl-3-oxosuccinate(2-) <=> CO(2) + 4-methyl-2-oxopentanoate in the intracellular. R01652 (EC 1.1.1.85), encoded by syc2490_c.
- H(+) + NADH(2-) + NH4(+) + 3-methyl-2-oxobutanoate <=> L-valine zwitterion + H2O + NAD(+) in the intracellular. L-Valine:NAD+ oxidoreductase(deaminating) (EC 1.4.1.23, 1.4.1.9), encoded by syc0517_c or syc1840_c.
- H2O + L-isoleucine zwitterion + NAD(+) <=> H(+) + NADH(2-) + NH4(+) + (S)-3-methyl-2-oxovalerate in the intracellular. L-Isoleucine:NAD+ oxidoreductase(deaminating) (EC 1.4.1.9), encoded by syc0517_c.
- NH4(+) + 2-oxobutanoate <=> L-threonine zwitterion in the intracellular. L-threonine ammonia-lyase (2-oxobutanoate-forming) (EC 4.3.1.19), no gene assigned.
- H2O + citraconate(2-) <=> D-citramalate(2-) in the intracellular. (R)-2-Methylmalate hydro-lyase (EC 4.2.1.35), encoded by syc1562_c or syc2197_d.

Genes: syc0517_c, syc1840_c, MetaCyc_GCDQ_225_MONOMER, MetaCyc_GCDQ_526_MONOMER, syc1562_c, syc2197_d, syc2490_c, syc0010_c, MetaCyc_GCDQ_1602_MONOMER, MetaCyc_GCDQ_2253_MONOMER, MetaCyc_GCDQ_2547_MONOMER, syc0145_d, syc1089_d, MetaCyc_GCDQ_150_MONOMER, MetaCyc_GCDQ_1890_MONOMER, syc0898_c, MetaCyc_GCDQ_915_MONOMER, syc1366_c, syc1672_c, MetaCyc_GCDQ_1396_MONOMER, MetaCyc_GCDQ_1717_MONOMER